Amino sugar and nucleotide sugar metabolism - Psychrobacter sp. SC65A.3
KEGG pathway psye00520
Organism: Psychrobacter sp. SC65A.3 (Prokaryotes > Bacteria > other Gammaproteobacteria > Psychrobacter)
Projected from a reference pathway through KEGG orthologs, so not all of it need apply to this organism.
Only part of this genome's gene assignments is listed here.
Class: Metabolism > Glycan biosynthesis and metabolism

UDP-GlcNAc biosynthesis, prokaryotes, Fru-6P => UDP-GlcNAc (module M00909, complete in this genome)
(1) D-Fructose 6-phosphate => D-Glucosamine 6-phosphate. Reaction R00768.
(2) D-Glucosamine 6-phosphate <=> alpha-D-Glucosamine 1-phosphate. Reaction R02060.
(3) alpha-D-Glucosamine 1-phosphate => N-Acetyl-alpha-D-glucosamine 1-phosphate. Acetyl-CoA + alpha-D-Glucosamine 1-phosphate <=> CoA + N-Acetyl-alpha-D-glucosamine 1-phosphate (R05332, EC 2.3.1.157). Catalysed by bifunctional UDP-N-acetylglucosamine pyrophosphorylase / glucosamine-1-phosphate N-acetyltransferase: glmU (SC65A3_00062).
(4) N-Acetyl-alpha-D-glucosamine 1-phosphate => UDP-N-acetyl-alpha-D-glucosamine. UTP + N-Acetyl-alpha-D-glucosamine 1-phosphate <=> Diphosphate + UDP-N-acetyl-alpha-D-glucosamine (R00416, EC 2.7.7.23). Catalysed by bifunctional UDP-N-acetylglucosamine pyrophosphorylase / glucosamine-1-phosphate N-acetyltransferase: glmU.

Further reactions
  UDP-glucose <=> UDP-alpha-D-galactose (R00291, EC 5.1.3.2). Catalysed by UDP-glucose 4-epimerase: lnpD (SC65A3_02441).

Modules complete in this genome
  UDP-GlcNAc biosynthesis, prokaryotes, Fru-6P => UDP-GlcNAc (M00909)
  UDP-MurNAc biosynthesis, Fru-6P => UDP-MurNAc (M00995)
